ViNE (diCenzo-GC/ViNE_Reconstruction): methionine degradation I (to homocysteine)
Organism: an organism or community that the file does not name
23 reactions and 19 genes.

1. adenosylhomocysteinase
   Leave_WATER[C] + Leave_ADENOSYL-HOMO-CYS[C] => Leave_ADENOSINE[C] + Leave_HOMO-CYS[C]  (C)
   Genes: Leave_MtrunA17Chr3g0121861 or Leave_MtrunA17Chr8g0378071

2. methionine adenosyltransferase
   Leave_ATP[C] + Leave_WATER[C] + Leave_MET[C] => Leave_Pi[C] + Leave_S-ADENOSYLMETHIONINE[C] + Leave_PPI[C]  (C)
   Genes: Leave_MtrunA17Chr1g0180491 or Leave_MtrunA17Chr7g0264651 or Leave_MtrunA17Chr8g0349991

3. adenosylhomocysteinase
   Leave_ADENOSYL-HOMO-CYS[H] + Leave_WATER[H] => Leave_ADENOSINE[H] + Leave_HOMO-CYS[H]  (H)
   Genes: Leave_MtrunA17Chr3g0121861 or Leave_MtrunA17Chr8g0378071

4. methionine adenosyltransferase
   Leave_ATP[H] + Leave_WATER[H] + Leave_MET[H] => Leave_Pi[H] + Leave_S-ADENOSYLMETHIONINE[H] + Leave_PPI[H]  (H)
   Genes: Leave_MtrunA17Chr1g0180491 or Leave_MtrunA17Chr7g0264651 or Leave_MtrunA17Chr8g0349991

5. adenosylhomocysteinase
   Root_WATER[C] + Root_ADENOSYL-HOMO-CYS[C] => Root_ADENOSINE[C] + Root_HOMO-CYS[C]  (C)
   Genes: Root_MtrunA17Chr3g0121861 or Root_MtrunA17Chr8g0378071

6. methionine adenosyltransferase
   Root_ATP[C] + Root_WATER[C] + Root_MET[C] => Root_Pi[C] + Root_PPI[C] + Root_S-ADENOSYLMETHIONINE[C]  (C)
   Genes: Root_MtrunA17Chr1g0180491 or Root_MtrunA17Chr7g0264651 or Root_MtrunA17Chr8g0349991

7. adenosylhomocysteinase
   Root_WATER[H] + Root_ADENOSYL-HOMO-CYS[H] => Root_ADENOSINE[H] + Root_HOMO-CYS[H]  (H)
   Genes: Root_MtrunA17Chr3g0121861 or Root_MtrunA17Chr8g0378071

8. methionine adenosyltransferase
   Root_ATP[H] + Root_WATER[H] + Root_MET[H] => Root_Pi[H] + Root_PPI[H] + Root_S-ADENOSYLMETHIONINE[H]  (H)
   Genes: Root_MtrunA17Chr1g0180491 or Root_MtrunA17Chr7g0264651 or Root_MtrunA17Chr8g0349991

9. adenosylhomocysteinase
   NoduleI_WATER[C] + NoduleI_ADENOSYL-HOMO-CYS[C] => NoduleI_ADENOSINE[C] + NoduleI_HOMO-CYS[C]  (C)
   Genes: NoduleI_MtrunA17Chr8g0378071

10. methionine adenosyltransferase
   NoduleI_WATER[C] + NoduleI_ATP[C] + NoduleI_MET[C] => NoduleI_Pi[C] + NoduleI_S-ADENOSYLMETHIONINE[C] + NoduleI_PPI[C]  (C)
   Genes: NoduleI_MtrunA17Chr1g0180491

11. adenosylhomocysteinase
   NoduleI_WATER[H] + NoduleI_ADENOSYL-HOMO-CYS[H] => NoduleI_ADENOSINE[H] + NoduleI_HOMO-CYS[H]  (H)
   Genes: NoduleI_MtrunA17Chr8g0378071

12. methionine adenosyltransferase
   NoduleI_ATP[H] + NoduleI_WATER[H] + NoduleI_MET[H] => NoduleI_Pi[H] + NoduleI_S-ADENOSYLMETHIONINE[H] + NoduleI_PPI[H]  (H)
   Genes: NoduleI_MtrunA17Chr1g0180491

13. adenosylhomocysteinase
   NoduleIId_WATER[C] + NoduleIId_ADENOSYL-HOMO-CYS[C] => NoduleIId_ADENOSINE[C] + NoduleIId_HOMO-CYS[C]  (C)
   Genes: NoduleIId_MtrunA17Chr3g0121861 or NoduleIId_MtrunA17Chr8g0378071

14. methionine adenosyltransferase
   NoduleIId_WATER[C] + NoduleIId_ATP[C] + NoduleIId_MET[C] => NoduleIId_Pi[C] + NoduleIId_S-ADENOSYLMETHIONINE[C] + NoduleIId_PPI[C]  (C)
   Genes: NoduleIId_MtrunA17Chr1g0180491

15. adenosylhomocysteinase
   NoduleIId_WATER[H] + NoduleIId_ADENOSYL-HOMO-CYS[H] => NoduleIId_ADENOSINE[H] + NoduleIId_HOMO-CYS[H]  (H)
   Genes: NoduleIId_MtrunA17Chr3g0121861 or NoduleIId_MtrunA17Chr8g0378071

16. methionine adenosyltransferase
   NoduleIId_ATP[H] + NoduleIId_WATER[H] + NoduleIId_MET[H] => NoduleIId_Pi[H] + NoduleIId_S-ADENOSYLMETHIONINE[H] + NoduleIId_PPI[H]  (H)
   Genes: NoduleIId_MtrunA17Chr1g0180491

17. adenosylhomocysteinase
   NoduleIIp_WATER[C] + NoduleIIp_ADENOSYL-HOMO-CYS[C] => NoduleIIp_ADENOSINE[C] + NoduleIIp_HOMO-CYS[C]  (C)
   Genes: NoduleIIp_MtrunA17Chr8g0378071

18. methionine adenosyltransferase
   NoduleIIp_WATER[C] + NoduleIIp_ATP[C] + NoduleIIp_MET[C] => NoduleIIp_Pi[C] + NoduleIIp_S-ADENOSYLMETHIONINE[C] + NoduleIIp_PPI[C]  (C)
   Genes: NoduleIIp_MtrunA17Chr1g0180491

19. methionine adenosyltransferase
   NoduleIIp_ATP[H] + NoduleIIp_WATER[H] + NoduleIIp_MET[H] => NoduleIIp_Pi[H] + NoduleIIp_S-ADENOSYLMETHIONINE[H] + NoduleIIp_PPI[H]  (H)
   Genes: NoduleIIp_MtrunA17Chr1g0180491

20. adenosylhomocysteinase
   NoduleIZ_WATER[C] + NoduleIZ_ADENOSYL-HOMO-CYS[C] => NoduleIZ_ADENOSINE[C] + NoduleIZ_HOMO-CYS[C]  (C)
   Genes: NoduleIZ_MtrunA17Chr8g0378071

21. methionine adenosyltransferase
   NoduleIZ_WATER[C] + NoduleIZ_ATP[C] + NoduleIZ_MET[C] => NoduleIZ_Pi[C] + NoduleIZ_S-ADENOSYLMETHIONINE[C] + NoduleIZ_PPI[C]  (C)
   Genes: NoduleIZ_MtrunA17Chr1g0180491

22. adenosylhomocysteinase
   NoduleIZ_WATER[H] + NoduleIZ_ADENOSYL-HOMO-CYS[H] => NoduleIZ_ADENOSINE[H] + NoduleIZ_HOMO-CYS[H]  (H)
   Genes: NoduleIZ_MtrunA17Chr8g0378071

23. methionine adenosyltransferase
   NoduleIZ_ATP[H] + NoduleIZ_WATER[H] + NoduleIZ_MET[H] => NoduleIZ_Pi[H] + NoduleIZ_S-ADENOSYLMETHIONINE[H] + NoduleIZ_PPI[H]  (H)
   Genes: NoduleIZ_MtrunA17Chr1g0180491

Genes: Leave_MtrunA17Chr3g0121861, Leave_MtrunA17Chr8g0378071, Leave_MtrunA17Chr1g0180491, Leave_MtrunA17Chr7g0264651, Leave_MtrunA17Chr8g0349991, Root_MtrunA17Chr3g0121861, Root_MtrunA17Chr8g0378071, Root_MtrunA17Chr1g0180491, Root_MtrunA17Chr7g0264651, Root_MtrunA17Chr8g0349991, NoduleI_MtrunA17Chr8g0378071, NoduleI_MtrunA17Chr1g0180491, NoduleIId_MtrunA17Chr3g0121861, NoduleIId_MtrunA17Chr8g0378071, NoduleIId_MtrunA17Chr1g0180491, NoduleIIp_MtrunA17Chr8g0378071, NoduleIIp_MtrunA17Chr1g0180491, NoduleIZ_MtrunA17Chr8g0378071, NoduleIZ_MtrunA17Chr1g0180491